# Homologous recombination - Streptococcus suis JS14 (serotype 14)
KEGG pathway sui03440
Organism: Streptococcus suis JS14 (serotype 14) (Prokaryotes > Bacteria > Bacilli > Streptococcus)
Genes are placed on KEGG's reference pathway by orthology. The organism may not use every step.
Class: Genetic Information Processing > Replication and repair

[Genes]
* SSUJS14_1272: single-stranded DNA-specific exonuclease [K07462; EC 3.1.-.-]
* SSUJS14_0144: single-stranded DNA-binding protein [K03111]
* SSUJS14_1790: single-stranded DNA-binding protein [K03111]
* recF (SSUJS14_2127): recombination protein F [K03629]
* recO (SSUJS14_0024): DNA repair protein RecO [K03584]
* recR (SSUJS14_1315): recombination protein RecR [K06187]
* recA (SSUJS14_0062): RecA protein [K03553]
* polA (SSUJS14_1353): DNA polymerase I [K02335; EC 2.7.7.7]
* ruvA (SSUJS14_0058): Holliday junction DNA helicase RuvA [K03550]
* ruvB (SSUJS14_0047): Holliday junction DNA helicase RuvB [K03551; EC 5.6.2.4]
* recG (SSUJS14_0324): ATP-dependent DNA helicase [K03655; EC 5.6.2.4]
* dnaE (SSUJS14_0505): DNA polymerase III alpha subunit [K02337; EC 2.7.7.7]
* polC (SSUJS14_1912): DNA polymerase III PolC [K03763; EC 2.7.7.7]
* SSUJS14_0002: DNA polymerase III subunit beta [K02338; EC 2.7.7.7]
* SSUJS14_1597: DNA polymerase III subunits gamma and tau [K02343; EC 2.7.7.7]
* holA (SSUJS14_1509): DNA polymerase III subunit delta [K02340; EC 2.7.7.7]
* SSUJS14_0751: DNA polymerase III subunit delta' [K02341; EC 2.7.7.7]
* SSUJS14_0391: primosome assembly protein PriA [K04066; EC 5.6.2.4]
